One subsystem of AGORA2 Campylobacter coli LMG 23336, a genome-scale metabolic model of Campylobacter coli LMG 23336, version 2.01: 4 reactions and 2 genes.

1. Coniferyl aldehyde:NADP oxidoreductase
   Coniferaldehyde + H2O + NADP+ <-> Ferulate + 2 H+ + NADPH  (cytosol)
   Genes: hemA [WP_002780882.1] or CCO76_RS05490

2. Coniferyl aldehyde:NAD oxidoreductase
   Coniferaldehyde + H2O + NAD+ <-> Ferulate + 2 H+ + NADH  (cytosol)
   Genes: CCO76_RS05490 or hemA [WP_002780882.1]

3. sinapoyl aldehyde:NADP oxidoreductase
   H2O + NADP+ + Sinapaldehyde <-> 2 H+ + NADPH + Sinapate  (cytosol)
   Genes: hemA [WP_002780882.1] or CCO76_RS05490

4. sinapoyl aldehyde:NAD oxidoreductase
   H2O + NAD+ + Sinapaldehyde <-> 2 H+ + NADH + Sinapate  (cytosol)
   Genes: CCO76_RS05490 or hemA [WP_002780882.1]

Subsystem: Phenylpropanoid biosynthesis